One subsystem of 1207055.0 (lanl/friendlyNets), a genome-scale metabolic model of Sphingobium sp. C100: 96 reactions and 118 genes.
The model file names no subsystems; reactions are grouped by the subsystem or pathway that their identifiers have in BiGG, VMH, KEGG or MetaCyc, so a group may be only a fragment of its pathway.

- H+ [extracellular space] + Adenosine [extracellular space] <-> Adenosine [cytosol] + H+ [cytosol]. ADNt2r, encoded by ETI64461.1.
- Fumarate [extracellular space] + H+ [extracellular space] <-> Fumarate [cytosol] + H+ [cytosol]. Transport of dicarboxylates, extracellular (EC 2.A.56.-.-), encoded by ETI58474.1.
- Nitrite [extracellular space] + H+ [extracellular space] <-> Nitrite [cytosol] + H+ [cytosol]. nitrite transport in via proton symport, reversible, encoded by ETI58917.1 or ETI65689.1.
- 2 H+ [cytosol] + Nitrate [cytosol] + Menaquinol 8 [cytosol] <-> H2O [cytosol] + 2 H+ [extracellular space] + Nitrite [cytosol] + Menaquinone 8 [cytosol]. Nitrate reductase (Menaquinol-8) (periplasm), encoded by ETI58913.1 or ETI59050.1 or ETI58915.1.
- Cytochrome-C-red [cytosol] + 3 H+ [extracellular space] + Nitrate [cytosol] <-> Cytochrome-C-ox [cytosol] + H2O [cytosol] + Nitrite [cytosol]. Nitrate reductase cytochrome-c type (2 protons translocated), encoded by ETI58914.1 or ETI58913.1 or ETI59050.1 or ETI58915.1.
- H2 [cytosol] + Ubiquinone-8 [cytosol] + 2 H+ [cytosol] -> Ubiquinol-8 [cytosol] + 2 H+ [extracellular space]. hydrogenase (ubiquinone-8: 2 protons) (periplasm) (EC 1.18.99.1), encoded by ETI61436.1 or ETI64528.1.
- Succinate [extracellular space] + H+ [extracellular space] <-> Succinate [cytosol] + H+ [cytosol]. Transport of succinate, extracellular (EC 2.A.56.-.-), encoded by ETI58474.1.
- 4-Hydroxybenzoate [extracellular space] + H+ [extracellular space] <-> H+ [cytosol] + 4-Hydroxybenzoate [cytosol]. 4-Hydroxybenzoate transport via proton symport, encoded by ETI63675.1.
- Pb [cytosol] + H2O [cytosol] + ATP [cytosol] -> Pb [extracellular space] + ADP [cytosol] + Phosphate [cytosol] + H+ [cytosol]. Lead (Pb+2) ABC transporter, encoded by ETI60511.1 or ETI58580.1 or ETI65501.1 or ETI65484.1 or ETI62695.1 or ETI60504.1 or ETI65157.1.
- L-alanylglycine [extracellular space] + H2O [cytosol] + ATP [cytosol] -> L-alanylglycine [cytosol] + ADP [cytosol] + Phosphate [cytosol] + H+ [cytosol]. oligopeptide-transporting ATPase (EC 3.6.3.23, 3.A.1.5.-), encoded by ETI63504.1.
- Deoxyuridine [extracellular space] + H+ [extracellular space] <-> Deoxyuridine [cytosol] + H+ [cytosol]. deoxyuridine transport in via proton symport (periplasm), encoded by ETI64461.1.
- ala-L-Thr-L [extracellular space] + H2O [cytosol] + ATP [cytosol] -> ala-L-Thr-L [cytosol] + ADP [cytosol] + Phosphate [cytosol] + H+ [cytosol]. Dipeptide transport via ABC system (ala-thr) (EC 3.A.1.5.-), encoded by ETI63504.1.
- PPi [cytosol] + H+ [cytosol] -> PPi [extracellular space] + H+ [extracellular space]. phosphate ABC transporter permease protein, encoded by ETI63232.1.
- ala-L-glu-L [extracellular space] + H2O [cytosol] + ATP [cytosol] -> ala-L-glu-L [cytosol] + ADP [cytosol] + Phosphate [cytosol] + H+ [cytosol]. Dipeptide transport via ABC system (ala-glu) (EC 3.A.1.5.-), encoded by ETI63504.1.
- Cd2+ [cytosol] + H2O [cytosol] + ATP [cytosol] -> Cd2+ [extracellular space] + ADP [cytosol] + Phosphate [cytosol] + H+ [cytosol]. Cadmium-translocating P-type ATPase (EC 3.6.3.3, 3.6.3.46, 3.A.3.-.-), encoded by ETI60511.1 or ETI58580.1 or ETI65501.1 or ETI65484.1 or ETI62695.1 or ETI60504.1 or ETI65157.1.
- H+ [extracellular space] + K+ [extracellular space] + Cd2+ [cytosol] <-> H+ [cytosol] + K+ [cytosol] + Cd2+ [extracellular space]. cadminum transport out via antiport, encoded by ETI65147.1 or ETI65160.1 or ETI63626.1 or ETI58579.1.
- Cbl [extracellular space] + H2O [cytosol] + ATP [cytosol] -> Cbl [cytosol] + ADP [cytosol] + Phosphate [cytosol] + H+ [cytosol]. Cob(1)alamin transport via ABC system (periplasm) (EC 3.6.3.33), encoded by ETI58560.1 or ETI58558.1 or ETI58557.1 or ETI58559.1.
- Inosine [extracellular space] + H+ [extracellular space] <-> Inosine [cytosol] + H+ [cytosol]. INSt2r, encoded by ETI64461.1.
- H2O [cytosol] -> H2O [extracellular space]. H2Ot5, encoded by ETI59471.1 or ETI64539.1 or ETI63872.1.
- L-Glutamate [extracellular space] + Na+ [extracellular space] <-> Na+ [cytosol] + L-Glutamate [cytosol]. Na+/glutamate symport, encoded by ETI63273.1 or ETI59507.1.
- L-Glutamate [extracellular space] + H+ [extracellular space] <-> L-Glutamate [cytosol] + H+ [cytosol]. GLUt2, encoded by ETI63273.1 or ETI59507.1 or ETI59076.1.
- Ubiquinone-8 [extracellular space] + H2O [cytosol] + D-Glucose [cytosol] -> GLCN [cytosol] + Ubiquinol-8 [extracellular space] + H+ [cytosol]. Glucose dehydrogenase (ubiquinone-8 as acceptor) (periplasm), encoded by ETI63714.1.
- Cytidine [extracellular space] + H+ [extracellular space] <-> Cytidine [cytosol] + H+ [cytosol]. Transport of cytidine, extracellular, encoded by ETI64461.1.
- NADH [cytosol] + NADP [cytosol] + 2 H+ [extracellular space] <-> NAD [cytosol] + NADPH [cytosol] + 2 H+ [cytosol]. NAD(P) transhydrogenase (periplasm) (EC 1.6.1.1), encoded by ETI59082.1 or ETI59077.1 or ETI59079.1.
- Thymidine [extracellular space] + H+ [extracellular space] <-> Thymidine [cytosol] + H+ [cytosol]. Transport of thymidine, extracellular, encoded by ETI64461.1.
- Cys-Gly [extracellular space] + H2O [cytosol] + ATP [cytosol] -> Cys-Gly [cytosol] + ADP [cytosol] + Phosphate [cytosol] + H+ [cytosol]. oligopeptide-transporting ATPase (EC 3.6.3.23, 3.A.1.5.-), encoded by ETI63504.1.
- (R)-3-Hydroxybutanoate [extracellular space] <-> (R)-3-Hydroxybutanoate [cytosol]. transport of (r)-3-hydroxybutanoate [extraorganism-cytosol](passive), encoded by ETI60185.1.
- NH3 [extracellular space] <-> NH3 [cytosol]. Ammonia transport via diffusion, encoded by ETI63604.1 or ETI63629.1.
- Ni2+ [extracellular space] + H2O [cytosol] + ATP [cytosol] -> Ni2+ [cytosol] + ADP [cytosol] + Phosphate [cytosol] + H+ [cytosol]. nickel transport via ABC system (EC 3.6.3.24, 7.2.2.i), encoded by ETI61066.1 or ETI61064.1 or ETI61065.1.
- K+ [extracellular space] + H+ [extracellular space] <-> K+ [cytosol] + H+ [cytosol]. potassium irreversible transport via proton symporter (EC 2.A.37.-.-), encoded by ETI61558.1.
- Gly-Met [extracellular space] + H2O [cytosol] + ATP [cytosol] -> Gly-Met [cytosol] + ADP [cytosol] + Phosphate [cytosol] + H+ [cytosol]. oligopeptide-transporting ATPase (EC 3.6.3.23, 3.A.1.5.-), encoded by ETI63504.1.
- Phosphate [extracellular space] + H2O [cytosol] + ATP [cytosol] -> ADP [cytosol] + 2 Phosphate [cytosol] + H+ [cytosol]. phosphate-transporting ATPase (EC 3.6.3.27, 3.A.1.7.-, 7.3.2.1), encoded by ETI64083.1 or ETI64084.1 or ETI64086.1 or ETI63289.1 or ETI58870.1 or ETI64085.1.
- 0.5 O2 [cytosol] + 2.5 H+ [cytosol] + Ubiquinol-8 [cytosol] -> H2O [cytosol] + 2.5 H+ [extracellular space] + Ubiquinone-8 [cytosol]. cytochrome oxidase bo3 (ubiquinol-8: 2.5 protons), encoded by ETI63635.1 or ETI63949.1 or ETI63632.1 or (ETI58468.1 and ETI58469.1) or ETI63634.1 or ETI63633.1 or ((ETI61435.1 or ETI64529.1) and (ETI61436.1 or ETI64528.1)) or ETI65804.1.
- Deoxyadenosine [extracellular space] + H+ [extracellular space] <-> Deoxyadenosine [cytosol] + H+ [cytosol]. Transport of deoxyadenosine, extracellular, encoded by ETI64461.1.
- Uridine [extracellular space] + H+ [extracellular space] <-> H+ [cytosol] + Uridine [cytosol]. Uridine permease, encoded by ETI64461.1.
- Palmitate [extracellular space] + H+ [extracellular space] <-> Palmitate [cytosol] + H+ [cytosol]. Hexadecanoate transport via proton symport, encoded by ETI63388.1.
- ala-L-asp-L [extracellular space] + H2O [cytosol] + ATP [cytosol] -> ala-L-asp-L [cytosol] + ADP [cytosol] + Phosphate [cytosol] + H+ [cytosol]. oligopeptide-transporting ATPase (EC 3.6.3.23, 3.A.1.5.-), encoded by ETI63504.1.
- Deoxycytidine [extracellular space] + H+ [extracellular space] <-> H+ [cytosol] + Deoxycytidine [cytosol]. Transport of deoxycytidine, extracellular, encoded by ETI64461.1.
- Gly-Phe [extracellular space] + H2O [cytosol] + ATP [cytosol] -> ADP [cytosol] + Phosphate [cytosol] + H+ [cytosol] + Gly-Phe [cytosol]. Gly-Phe ABC transporters (EC 3.A.1.5.-), encoded by ETI63504.1.
- Xylose [extracellular space] + H+ [extracellular space] <-> H+ [cytosol] + Xylose [cytosol]. D-xylose transport in via proton symport, encoded by ETI64350.1.
- L-Aspartate [extracellular space] + H+ [extracellular space] <-> L-Aspartate [cytosol] + H+ [cytosol]. Aspartate-H+ symport, encoded by ETI63273.1 or ETI59507.1 or ETI59076.1.
- Gly-Cys [extracellular space] + H2O [cytosol] + ATP [cytosol] -> ADP [cytosol] + Phosphate [cytosol] + H+ [cytosol] + Gly-Cys [cytosol]. Gly-Cys ABC transporters (EC 3.A.1.5.-), encoded by ETI63504.1.
- Deoxyguanosine [extracellular space] + H+ [extracellular space] <-> H+ [cytosol] + Deoxyguanosine [cytosol]. deoxyguanosine transport in via proton symport (periplasm), encoded by ETI64461.1.
- Glucuronate [extracellular space] + H+ [extracellular space] <-> Glucuronate [cytosol] + H+ [cytosol]. D-glucuronate transport via proton symport, reversible (EC 2.A.1.14.-), encoded by ETI59014.1 or ETI63563.1 or ETI64339.1.
- NADH [cytosol] + 4.5 H+ [cytosol] + Ubiquinone-8 [cytosol] <-> NAD [cytosol] + 3.5 H+ [extracellular space] + Ubiquinol-8 [cytosol]. NADH dehydrogenase (ubiquinone-8 & 3.5 protons) (EC 1.6.5.3), encoded by ETI63424.1 and ETI63413.1 and ETI63426.1 and ETI63418.1 and ETI63423.1 and ETI63420.1 and ETI63425.1 and ETI63416.1 and ETI63415.1 and ETI63412.1 and ETI63417.1 and (ETI63422.1 or ETI61577.1) and ETI63414.1 and ETI63419.1.
- Gly-Gln [extracellular space] + H2O [cytosol] + ATP [cytosol] -> ADP [cytosol] + Phosphate [cytosol] + H+ [cytosol] + Gly-Gln [cytosol]. oligopeptide-transporting ATPase (EC 3.6.3.23, 3.A.1.5.-), encoded by ETI63504.1.
- Deoxyinosine [extracellular space] + H+ [extracellular space] <-> Deoxyinosine [cytosol] + H+ [cytosol]. deoxyinosine transport in via proton symport (periplasm), encoded by ETI64461.1.
- D-Galacturonate [extracellular space] + H+ [extracellular space] <-> H+ [cytosol] + D-Galacturonate [cytosol]. D-galacturonate transport via proton symport, reversible (EC 2.A.1.14.-), encoded by ETI59014.1 or ETI63563.1 or ETI64339.1.
- Heme [extracellular space] + H2O [cytosol] + ATP [cytosol] -> ADP [cytosol] + Phosphate [cytosol] + Heme [cytosol] + H+ [cytosol]. Heme transport via ABC system, encoded by ETI61565.1 or ETI65382.1 or ETI65383.1.
- Galactose [extracellular space] + H+ [extracellular space] <-> H+ [cytosol] + Galactose [cytosol]. D-galactose transport in via proton symport, encoded by ETI65676.1 or ETI63584.1.
- H2O [cytosol] + ATP [cytosol] + K+ [extracellular space] -> ADP [cytosol] + Phosphate [cytosol] + H+ [cytosol] + K+ [cytosol]. K(+)-importing ATPase (EC 3.6.3.10, 3.6.3.12, 7.2.2.d), encoded by ETI63065.1 or ETI63064.1.
- Fe2+ [cytosol] <-> Fe2+ [extracellular space]. iron (II) transport via diffusion (extracellular to periplasm), encoded by ETI65234.1.
- Phosphate [cytosol] + H+ [cytosol] -> Phosphate [extracellular space] + H+ [extracellular space]. Inorganic phosphate transporter (EC 2.A.20.-.-), encoded by ETI63232.1.
- Zn2+ [cytosol] + H+ [extracellular space] + K+ [extracellular space] <-> Zn2+ [extracellular space] + H+ [cytosol] + K+ [cytosol]. ZN2t4, encoded by ETI65147.1 or ETI65160.1 or ETI63626.1 or ETI58579.1.
- Gly-Tyr [extracellular space] + H2O [cytosol] + ATP [cytosol] -> ADP [cytosol] + Phosphate [cytosol] + H+ [cytosol] + Gly-Tyr [cytosol]. Gly-Try ABC transporters (EC 3.A.1.5.-), encoded by ETI63504.1.
- H+ [cytosol] + Na+ [extracellular space] <-> H+ [extracellular space] + Na+ [cytosol]. Proton sodium antiport, encoded by ETI60135.1 or ETI60955.1 or ETI60048.1 or ETI64538.1 or ETI60135.1 or ETI60955.1 or ETI60048.1 or ETI64538.1 or ETI64902.1.
- BET [extracellular space] + H+ [extracellular space] <-> BET [cytosol] + H+ [cytosol]. Glycine betaine transport via proton symport, reversible (EC 2.A.1.6.-), encoded by ETI64190.1.
- Myristic acid [extracellular space] + H+ [extracellular space] <-> Myristic acid [cytosol] + H+ [cytosol]. Tetradecanoate transport via proton symport, encoded by ETI63388.1.
- Mn2+ [extracellular space] + H+ [extracellular space] -> Mn2+ [cytosol] + H+ [cytosol]. manganese transport in via proton symport (EC 2.A.55.-.-), encoded by ETI65128.1 or ETI64043.1.
- Co2+ [cytosol] <-> Co2+ [extracellular space]. cobalt (Co+2) transport via diffusion (extracellular to periplasm), encoded by ETI63233.1 or ETI64838.1.
- Cl- [cytosol] <-> Cl- [extracellular space]. chloride (Cl-1) transport via diffusion (extracellular to periplasm), encoded by ETI58621.1 or ETI64603.1 or ETI58621.1 or ETI64603.1.
- Hg2+ [cytosol] + H2O [cytosol] + ATP [cytosol] -> Hg2+ [extracellular space] + ADP [cytosol] + Phosphate [cytosol] + H+ [cytosol]. Mercury (Hg+2) ABC transporter (periplasm), encoded by ETI60511.1 or ETI58580.1 or ETI65501.1 or ETI65484.1 or ETI62695.1 or ETI60504.1 or ETI65157.1.
- Ala-Leu [extracellular space] + H2O [cytosol] + ATP [cytosol] -> ADP [cytosol] + Phosphate [cytosol] + H+ [cytosol] + Ala-Leu [cytosol]. oligopeptide-transporting ATPase (EC 3.6.3.23, 3.A.1.5.-), encoded by ETI63504.1.
- D-Malate [extracellular space] + H+ [extracellular space] <-> H+ [cytosol] + D-Malate [cytosol]. D-malate transport in via proton symport, encoded by ETI58474.1.
- gly-asp-L [extracellular space] + H2O [cytosol] + ATP [cytosol] -> ADP [cytosol] + Phosphate [cytosol] + H+ [cytosol] + gly-asp-L [cytosol]. oligopeptide-transporting ATPase (EC 3.6.3.23), encoded by ETI63504.1.
- Nitrate [extracellular space] + H+ [extracellular space] <-> H+ [cytosol] + Nitrate [cytosol]. nitrate transport in via proton symport, encoded by ETI58917.1 or ETI65689.1.
- 2 H+ [cytosol] + Nitrate [cytosol] + Ubiquinol-8 [cytosol] -> H2O [cytosol] + 2 H+ [extracellular space] + Nitrite [cytosol] + Ubiquinone-8 [cytosol]. Nitrate reductase (Ubiquinol-8) (periplasm) (EC 1.7.99.4), encoded by ETI58913.1 or ETI59050.1.
- 0.5 O2 [cytosol] + 2 H+ [cytosol] + Menaquinol 8 [cytosol] -> H2O [cytosol] + 2 H+ [extracellular space] + Menaquinone 8 [cytosol]. cytochrome oxidase bd (menaquinol-8: 2 protons) (periplasm), encoded by ETI63632.1 or ETI63634.1 or ETI58468.1 or ETI61435.1 or ETI64529.1 or ETI63949.1 or ETI63635.1 or ETI63633.1 or ETI61436.1 or ETI64528.1 or ETI58469.1.
- gly-pro-L [extracellular space] + H2O [cytosol] + ATP [cytosol] -> ADP [cytosol] + Phosphate [cytosol] + H+ [cytosol] + gly-pro-L [cytosol]. Dipeptide transport via ABC system (gly-pro-L) (EC 3.A.1.5.-), encoded by ETI63504.1.
- L-Fucose [extracellular space] + H+ [extracellular space] <-> L-Fucose [cytosol] + H+ [cytosol]. L-fucose transport via proton symport, encoded by ETI65692.1.
- Sulfate [extracellular space] + H+ [extracellular space] <-> Sulfate [cytosol] + H+ [cytosol]. sulfate transport in via proton symport (EC 2.A.53.-.-), encoded by ETI64536.1 or ETI59670.1.
- 0.5 O2 [cytosol] + 6 H+ [cytosol] + 2 Cytochrome c2+ [cytosol] -> H2O [cytosol] + 4 H+ [extracellular space] + 2 Cytochrome c3+ [cytosol]. cytochrome-c oxidase (H+/e- = 2) (EC 1.9.3.1), encoded by (ETI65005.1 or ETI63221.1 or ETI65746.1) and (ETI63220.1 or ETI65004.1 or ETI65745.1) and (ETI65747.1 or ETI63221.1 or ETI65009.1).
- Gly-Leu [extracellular space] + H2O [cytosol] + ATP [cytosol] -> ADP [cytosol] + Phosphate [cytosol] + H+ [cytosol] + Gly-Leu [cytosol]. Gly-Leu ABC transporters (EC 3.A.1.5.-), encoded by ETI63504.1.
- Vitamin B12 [extracellular space] + H2O [cytosol] + ATP [cytosol] -> Vitamin B12 [cytosol] + ADP [cytosol] + Phosphate [cytosol] + H+ [cytosol]. Vitamin ABC transport, encoded by ETI58558.1 or ETI58557.1 or ETI58559.1.
- gly-glu-L [extracellular space] + H2O [cytosol] + ATP [cytosol] -> ADP [cytosol] + Phosphate [cytosol] + H+ [cytosol] + gly-glu-L [cytosol]. Dipeptide transport via ABC system (gly-glu), encoded by ETI63504.1.
- Ala-Gln [extracellular space] + H2O [cytosol] + ATP [cytosol] -> ADP [cytosol] + Phosphate [cytosol] + H+ [cytosol] + Ala-Gln [cytosol]. oligopeptide-transporting ATPase (EC 3.6.3.23, 3.A.1.5.-), encoded by ETI63504.1.
- met-L-ala-L [extracellular space] + H2O [cytosol] + ATP [cytosol] -> ADP [cytosol] + Phosphate [cytosol] + H+ [cytosol] + met-L-ala-L [cytosol]. Dipeptide transport via ABC system (met-ala) (EC 3.A.1.5.-), encoded by ETI63504.1.
- gly-asn-L [extracellular space] + H2O [cytosol] + ATP [cytosol] -> gly-asn-L [cytosol] + ADP [cytosol] + Phosphate [cytosol] + H+ [cytosol]. Dipeptide transport via ABC system (gly-asn) (EC 3.A.1.5.-), encoded by ETI63504.1.
- ocdca [extracellular space] + H+ [extracellular space] <-> H+ [cytosol] + ocdca [cytosol]. Octadecanoate transport via proton symport, encoded by ETI63388.1.
- K+ [extracellular space] <-> K+ [cytosol]. Potassium uptake (EC 1.A.1.-.-), encoded by ETI64840.1 or ETI62960.1 or ETI64504.1 or ETI64415.1.
- Ala-His [extracellular space] + H2O [cytosol] + ATP [cytosol] -> ADP [cytosol] + Phosphate [cytosol] + H+ [cytosol] + Ala-His [cytosol]. oligopeptide-transporting ATPase (EC 3.6.3.23, 3.A.1.5.-), encoded by ETI63504.1.
- Calomide [extracellular space] + H2O [cytosol] + ATP [cytosol] -> ADP [cytosol] + Phosphate [cytosol] + H+ [cytosol] + Calomide [cytosol]. Adenosylcobalamin transport via ABC system (periplasm) (EC 3.6.3.33), encoded by ETI58558.1 or ETI58557.1 or ETI58559.1.
- fe3 [extracellular space] + H2O [cytosol] + ATP [cytosol] -> ADP [cytosol] + Phosphate [cytosol] + H+ [cytosol] + fe3 [cytosol]. ATP phosphohydrolase (ferric-ion-transporting) (EC 3.6.3.30, 7.2.2.e), no gene assigned.
- O2 [extracellular space] <-> O2 [cytosol]. O2 transport via diffusion, no gene assigned.
- CO2 [extracellular space] <-> CO2 [cytosol]. CO2 transporter via diffusion, no gene assigned.
- Ca2+ [extracellular space] + H+ [cytosol] -> Ca2+ [cytosol] + H+ [extracellular space]. calcium transport in/out via proton antiporter (EC 2.A.19.-.-), no gene assigned.
- H+ [extracellular space] + Thiamine phosphate [extracellular space] -> H+ [cytosol] + Thiamine phosphate [cytosol]. Trimetaphosphate transport in via proton symport, no gene assigned.
- H2O [cytosol] + ATP [cytosol] + BIOT [extracellular space] -> ADP [cytosol] + Phosphate [cytosol] + H+ [cytosol] + BIOT [cytosol]. Biotin ABC transporter, no gene assigned.
- 1,2-Diacyl-sn-glycerol dioctadecanoyl [extracellular space] -> 1,2-Diacyl-sn-glycerol dioctadecanoyl [cytosol]. 1,2 diacylglycerol transport via flipping (periplasm to cytoplasm, n-C18:0), no gene assigned.
- Cu2+ [extracellular space] + H2O [cytosol] + ATP [cytosol] -> Cu2+ [cytosol] + ADP [cytosol] + Phosphate [cytosol] + H+ [cytosol]. Copper transport via ABC system, encoded by ETI60511.1 or ETI62695.1 or ETI60504.1 or ETI60231.1 or ETI65477.1 or ETI58580.1 or ETI65501.1 or ETI65484.1 or ETI65157.1.
- H2O [cytosol] + ATP [cytosol] + Cu2+ [cytosol] -> ADP [cytosol] + Phosphate [cytosol] + Cu2+ [extracellular space] + H+ [cytosol]. Copper-transporting ATPase (EC 3.6.3.-, 3.6.3.4, 3.A.3.-.-), encoded by ETI60511.1 or ETI62695.1 or ETI60504.1 or ETI60231.1 or ETI65477.1 or ETI58580.1 or ETI65501.1 or ETI65484.1 or ETI65157.1.
- L-Proline [cytosol] <-> L-Proline [extracellular space]. L-proline transport via diffusion (extracellular to periplasm), encoded by ETI64190.1.
- H+ [extracellular space] + L-Proline [extracellular space] <-> H+ [cytosol] + L-Proline [cytosol]. L-proline transport in via proton symport, encoded by ETI64190.1.
- Mg [cytosol] <-> Mg [extracellular space]. magnesium transport in/out via permease (no H+) (EC 1.A.35.-.-), encoded by ETI63233.1 or ETI64838.1.
- H2O [cytosol] + ATP [cytosol] + Mg [extracellular space] -> ADP [cytosol] + Phosphate [cytosol] + H+ [cytosol] + Mg [cytosol]. Mg2+-importing ATPase (EC 3.6.3.2, 7.2.2.m), no gene assigned.
- 2 H+ [cytosol] + Mg [extracellular space] -> 2 H+ [extracellular space] + Mg [cytosol]. magnesium (Mg+2) transport in/out via proton antiport (periplasm), no gene assigned.

Genes: ETI64461.1, ETI58474.1, ETI58917.1, ETI65689.1, ETI61436.1, ETI64528.1, ETI63675.1, ETI60511.1, ETI58580.1, ETI65501.1, ETI65484.1, ETI62695.1, ETI60504.1, ETI65157.1, ETI63504.1, ETI63232.1, ETI58560.1, ETI58558.1, ETI58557.1, ETI58559.1, ETI59471.1, ETI64539.1, ETI63872.1, ETI63273.1, ETI59507.1, ETI63714.1, ETI60231.1, ETI65477.1, ETI59082.1, ETI59077.1, ETI59079.1, ETI60185.1, ETI63604.1, ETI63629.1, ETI61066.1, ETI61064.1, ETI61065.1, ETI61558.1, ETI64083.1, ETI64084.1, ETI64086.1, ETI63289.1, ETI58870.1, ETI64085.1, ETI63635.1, ETI63949.1, ETI63632.1, ETI58468.1, ETI58469.1, ETI63634.1, ETI63633.1, ETI61435.1, ETI64529.1, ETI65804.1, ETI63388.1, ETI64350.1, ETI59076.1, ETI59014.1, ETI63563.1, ETI64339.1, ETI63424.1, ETI63413.1, ETI63426.1, ETI63418.1, ETI63423.1, ETI63420.1, ETI63425.1, ETI63416.1, ETI63415.1, ETI63412.1, ETI63417.1, ETI63422.1, ETI61577.1, ETI63414.1, ETI63419.1, ETI61565.1, ETI65382.1, ETI65383.1, ETI65676.1, ETI63584.1, ETI63065.1, ETI63064.1, ETI65234.1, ETI65147.1, ETI65160.1, ETI63626.1, ETI58579.1, ETI64190.1, ETI60135.1, ETI60955.1, ETI60048.1, ETI64538.1, ETI64902.1, ETI58913.1, ETI59050.1, ETI58915.1, ETI65128.1, ETI64043.1, ETI63233.1, ETI64838.1, ETI58621.1, ETI64603.1, ETI65692.1, ETI64536.1, ETI59670.1, ETI65005.1, ETI63221.1, ETI65746.1, ETI63220.1, ETI65004.1, ETI65745.1, ETI65747.1, ETI65009.1, ETI64840.1, ETI62960.1, ETI64504.1, ETI64415.1, ETI58914.1

Subsystem: Transport